A KEGG organism pathway
Organism: Azotobacter vinelandii CA (Prokaryotes > Bacteria > other Gammaproteobacteria > Azotobacter)
Derived from the reference map by orthology, which does not show that the pathway is active here.

[Reaction sequence 1]
(1) 5-Phospho-alpha-D-ribose 1-diphosphate <=> 1-(5-Phospho-D-ribosyl)-ATP. 1-(5-Phospho-D-ribosyl)-ATP + Diphosphate <=> ATP + 5-Phospho-alpha-D-ribose 1-diphosphate (R01071, EC 2.4.2.17). Catalysed by ATP phosphoribosyltransferase: hisG (AvCA_12920); ATP phosphoribosyltransferase regulatory subunit: hisZ (AvCA_07590).
(2) 1-(5-Phospho-D-ribosyl)-ATP => Phosphoribosyl-AMP. 1-(5-Phospho-D-ribosyl)-ATP + H2O <=> Phosphoribosyl-AMP + Diphosphate (R04035, EC 3.6.1.31). Catalysed by phosphoribosyl-ATP pyrophosphohydrolase: hisE (AvCA_45450).
(3) Phosphoribosyl-AMP => 5-(5-Phospho-D-ribosylaminoformimino)-1-(5-phosphoribosyl)-imidazole-4-carboxamide. Phosphoribosyl-AMP + H2O <=> 5-(5-Phospho-D-ribosylaminoformimino)-1-(5-phosphoribosyl)-imidazole-4-carboxamide (R04037, EC 3.5.4.19). Catalysed by phosphoribosyl-AMP cyclohydrolase: hisI (AvCA_45440).
(4) 5-(5-Phospho-D-ribosylaminoformimino)-1-(5-phosphoribosyl)-imidazole-4-carboxamide <=> N-(5'-Phospho-D-1'-ribulosylformimino)-5-amino-1-(5''-phospho-D-ribosyl)-4-imidazolecarboxamide (R04640, EC 5.3.1.16). Catalysed by phosphoribosylformimino-5-aminoimidazole carboxamide ribotide isomerase: hisA (AvCA_04620).
(5) N-(5'-Phospho-D-1'-ribulosylformimino)-5-amino-1-(5''-phospho-D-ribosyl)-4-imidazolecarboxamide => D-erythro-1-(Imidazol-4-yl)glycerol 3-phosphate. N-(5'-Phospho-D-1'-ribulosylformimino)-5-amino-1-(5''-phospho-D-ribosyl)-4-imidazolecarboxamide + L-Glutamine <=> D-erythro-1-(Imidazol-4-yl)glycerol 3-phosphate + 1-(5'-Phosphoribosyl)-5-amino-4-imidazolecarboxamide + L-Glutamate (R04558, EC 4.3.2.10). Catalysed by imidazole glycerol-phosphate synthase subunit HisF: hisF (AvCA_04630); imidazole glycerol-phosphate synthase subunit HisH: hisH (AvCA_04600).
(6) D-erythro-1-(Imidazol-4-yl)glycerol 3-phosphate => 3-(Imidazol-4-yl)-2-oxopropyl phosphate. D-erythro-1-(Imidazol-4-yl)glycerol 3-phosphate <=> 3-(Imidazol-4-yl)-2-oxopropyl phosphate + H2O (R03457, EC 4.2.1.19). Catalysed by imidazoleglycerol-phosphate dehydratase: hisB (AvCA_04590).
(7) 3-(Imidazol-4-yl)-2-oxopropyl phosphate <=> L-Histidinol phosphate. L-Histidinol phosphate + 2-Oxoglutarate <=> 3-(Imidazol-4-yl)-2-oxopropyl phosphate + L-Glutamate (R03243, EC 2.6.1.9). Catalysed by histidinol-phosphate aminotransferase: hisC (AvCA_12940), hisC2 (AvCA_15840).
(8) L-Histidinol phosphate => L-Histidinol. L-Histidinol phosphate + H2O <=> L-Histidinol + Orthophosphate (R03013, EC 3.1.3.15). Catalysed by histidinol-phosphatase: AvCA_48250.
(9) L-Histidinol => L-Histidinal. L-Histidinol + NAD+ <=> L-Histidinal + NADH + H+ (R03012, EC 1.1.1.23). Catalysed by histidinol dehydrogenase: hisD (AvCA_12930).
(10) L-Histidinal => L-Histidine. L-Histidinal + H2O + NAD+ <=> L-Histidine + NADH + H+ (R01163, EC 1.1.1.23). Catalysed by histidinol dehydrogenase: hisD.

[Reaction sequence 2]
(1) L-Histidine => Urocanate. L-Histidine <=> Urocanate + Ammonia (R01168, EC 4.3.1.3). Catalysed by histidine ammonia-lyase: hutH (AvCA_26290).
(2) Urocanate => 4-Imidazolone-5-propanoate. 4-Imidazolone-5-propanoate <=> Urocanate + H2O (R02914, EC 4.2.1.49). Catalysed by urocanate hydratase: hutU (AvCA_26180).
(3) 4-Imidazolone-5-propanoate => N-Formimino-L-glutamate. 4-Imidazolone-5-propanoate + H2O <=> N-Formimino-L-glutamate (R02288, EC 3.5.2.7). Catalysed by imidazolonepropionase: hutI (AvCA_26160).
(4) N-Formimino-L-glutamate => N-Formyl-L-glutamate. N-Formimino-L-glutamate + H2O <=> N-Formyl-L-glutamate + Ammonia (R02286, EC 3.5.3.13). Catalysed by formimidoylglutamate deiminase: hutF (AvCA_26300).
(5) N-Formyl-L-glutamate => L-Glutamate. N-Formyl-L-glutamate + H2O <=> Formate + L-Glutamate (R00525, EC 3.5.1.68). Catalysed by N-formylglutamate deformylase: hutG (AvCA_26150).

[Further reactions]
  L-Glutamate + L-Cysteine => gamma-L-Glutamyl-L-cysteine. ATP + L-Glutamate + L-Cysteine <=> ADP + Orthophosphate + gamma-L-Glutamyl-L-cysteine (R00894, EC 6.3.2.2). Catalysed by glutamate---cysteine ligase: gshA (AvCA_05020).
  L-Histidine => Hercynine. L-Histidine + 3 S-Adenosyl-L-methionine + H+ <=> Hercynine + 3 S-Adenosyl-L-homocysteine (R01169, EC 2.1.1.44). Catalysed by L-histidine Nalpha-methyltransferase: AvCA_19130.
  Imidazole-4-acetaldehyde => Imidazole-4-acetate. Imidazole-4-acetaldehyde + NAD+ + H2O <=> Imidazole-4-acetate + NADH + H+ (R04065, EC 1.2.1.3). Catalysed by aldehyde dehydrogenase (NAD+): AvCA_18440.
  N-Methylhistamine => Methylimidazole acetaldehyde. N-Methylhistamine + H2O + Oxygen <=> Methylimidazole acetaldehyde + Ammonia + Hydrogen peroxide (R04674, EC 1.4.3.4). Catalysed by monoamine oxidase: AvCA_03220.

Name of this pathway: Histidine metabolism - Azotobacter vinelandii CA
KEGG pathway avl00340
Class: Metabolism > Amino acid metabolism

[Modules complete in this genome]
  Histidine biosynthesis, PRPP => histidine (M00026)
  Histidine degradation, histidine => N-formiminoglutamate => glutamate (M00045)
